One subsystem of The Consensus Genome-Scale Metabolic Model of Yeast (hongzhonglu/digital_cell_course), a genome-scale metabolic model of Saccharomyces cerevisiae S288C: 26 reactions and 7 genes.

1. enoyl-ACP reductase (butanoyl-ACP), EC 1.3.1.104
   H+ + NADPH + trans-but-2-enoyl-ACP => NADP(+) + butanoyl-ACP  (mitochondrion)
   Genes: ETR1 [YBR026C]
   Evidence: PMID 11509667

2. enoyl-ACP reductase (hexanoyl-ACP), EC 1.3.1.104
   H+ + NADPH + trans-hex-2-enoyl-ACP => NADP(+) + hexanoyl-ACP  (mitochondrion)
   Genes: ETR1 [YBR026C]
   Evidence: PMID 11509667

3. enoyl-ACP reductase (octanoyl-ACP), EC 1.3.1.104
   H+ + NADPH + trans-oct-2-enoyl-ACP => NADP(+) + octanoyl-ACP  (mitochondrion)
   Genes: ETR1 [YBR026C]
   Evidence: PMID 11509667

4. elongase I (3-oxotetradecanoyl-CoA), EC 2.3.1.199
   lauroyl-CoA + malonyl-CoA + H+ => CO2 + CoA + 3-oxotetradecanoyl-CoA  (endoplasmic reticulum membrane)
   Genes: ELO1 [YJL196C]
   Evidence: PMID 22345606
   MetaNetX MNXR122920

5. B-ketoacyl-CoA reductase ((S)-3-hydroxytetradecanoyl-CoA), EC 1.1.1.330
   H+ + 3-oxotetradecanoyl-CoA + NADPH => NADP(+) + (S)-3-hydroxytetradecanoyl-CoA  (endoplasmic reticulum membrane)
   Genes: IFA38 [YBR159W]
   Evidence: PMID 22345606

6. B-ketoacyl-CoA reductase ((S)-3-hydroxyhexacosanoyl-CoA), EC 1.1.1.330
   H+ + 3-oxohexacosanoyl-CoA + NADPH => NADP(+) + (S)-3-hydroxyhexacosanoyl-CoA  (endoplasmic reticulum membrane)
   Genes: IFA38 [YBR159W]
   Evidence: PMID 22345606

7. trans-2-enoyl-CoA reductase (n-C14:0CoA), EC 1.3.1.93
   H+ + NADPH + trans-tetradec-2-enoyl-CoA => myristoyl-CoA + NADP(+)  (endoplasmic reticulum membrane)
   Genes: TSC13 [YDL015C]
   Evidence: PMID 22345606
   KEGG R03989; MetaNetX MNXR95374

8. elongase I (3-oxopalmitoyl-CoA), EC 2.3.1.199
   malonyl-CoA + H+ + myristoyl-CoA => CO2 + CoA + 3-oxopalmitoyl-CoA  (endoplasmic reticulum membrane)
   Genes: ELO1 [YJL196C]
   Evidence: PMID 22345606
   MetaNetX MNXR122921

9. B-ketoacyl-CoA reductase ((S)-3-hydroxypalmitoyl-CoA), EC 1.1.1.330
   H+ + 3-oxopalmitoyl-CoA + NADPH => NADP(+) + (S)-3-hydroxypalmitoyl-CoA  (endoplasmic reticulum membrane)
   Genes: IFA38 [YBR159W]
   Evidence: PMID 22345606

10. trans-2-enoyl-CoA reductase (n-C16:0CoA), EC 1.3.1.93
   H+ + NADPH + trans-hexadec-2-enoyl-CoA => palmitoyl-CoA + NADP(+)  (endoplasmic reticulum membrane)
   Genes: TSC13 [YDL015C]
   Evidence: PMID 22345606

11. elongase II (3-oxooctadecanoyl-CoA), EC 2.3.1.199
   malonyl-CoA + H+ + palmitoyl-CoA => CO2 + CoA + 3-oxooctadecanoyl-CoA  (endoplasmic reticulum membrane)
   Genes: ELO2 [YCR034W]
   Evidence: PMID 22345606
   KEGG R07758; MetaNetX MNXR94939

12. B-ketoacyl-CoA reductase (3-hydroxyoctadecanoyl-CoA), EC 1.1.1.330
   H+ + 3-oxooctadecanoyl-CoA + NADPH => NADP(+) + 3-hydroxyoctadecanoyl-CoA  (endoplasmic reticulum membrane)
   Genes: IFA38 [YBR159W]
   Evidence: PMID 22345606
   KEGG R07759; MetaNetX MNXR103465

13. palmitoyl-CoA desaturase (n-C16:0CoA -> n-C16:1CoA), ER membrane, EC 1.14.19.1
   H+ + palmitoyl-CoA + oxygen + NADH => 2 H2O + palmitoleoyl-CoA(4-) + NAD  (endoplasmic reticulum membrane)
   Genes: OLE1 [YGL055W]
   Evidence: PMID 22345606

14. trans-2-enoyl-CoA reductase (n-C18:0CoA), EC 1.3.1.93
   H+ + NADPH + trans-octadec-2-enoyl-CoA => stearoyl-CoA + NADP(+)  (endoplasmic reticulum membrane)
   Genes: TSC13 [YDL015C]
   Evidence: PMID 22345606
   KEGG R07761; MetaNetX MNXR97895

15. elongase II or III (3-oxoicosanoyl-CoA), EC 2.3.1.199
   malonyl-CoA + H+ + stearoyl-CoA => CO2 + CoA + 3-oxoicosanoyl-CoA  (endoplasmic reticulum membrane)
   Genes: ELO2 [YCR034W] or ELO3 [YLR372W]
   Evidence: PMID 22345606
   MetaNetX MNXR103450

16. B-ketoacyl-CoA reductase (3-hydroxyicosanoyl-CoA), EC 1.1.1.330
   H+ + 3-oxoicosanoyl-CoA + NADPH => NADP(+) + 3-hydroxyicosanoyl-CoA  (endoplasmic reticulum membrane)
   Genes: IFA38 [YBR159W]
   Evidence: PMID 22345606
   MetaNetX MNXR103451

17. stearoyl-CoA desaturase (n-C18:0CoA -> n-C18:1CoA), ER membrane, EC 1.14.19.1
   H+ + stearoyl-CoA + oxygen + NADH => 2 H2O + NAD + oleoyl-CoA  (endoplasmic reticulum membrane)
   Genes: OLE1 [YGL055W]
   Evidence: PMID 22345606

18. trans-2-enoyl-CoA reductase (n-C20:0CoA), EC 1.3.1.93
   H+ + NADPH + trans-icos-2-enoyl-CoA => icosanoyl-CoA + NADP(+)  (endoplasmic reticulum membrane)
   Genes: TSC13 [YDL015C]
   Evidence: PMID 22345606

19. elongase II or III (3-oxodocosanoyl-CoA), EC 2.3.1.199
   malonyl-CoA + H+ + icosanoyl-CoA => CO2 + CoA + 3-oxodocosanoyl-CoA  (endoplasmic reticulum membrane)
   Genes: ELO2 [YCR034W] or ELO3 [YLR372W]
   Evidence: PMID 22345606

20. B-ketoacyl-CoA reductase (3-hydroxydocosanoyl-CoA), EC 1.1.1.330
   H+ + 3-oxodocosanoyl-CoA + NADPH => NADP(+) + 3-hydroxydocosanoyl-CoA  (endoplasmic reticulum membrane)
   Genes: IFA38 [YBR159W]
   Evidence: PMID 22345606
   MetaNetX MNXR103455

21. trans-2-enoyl-CoA reductase (n-C22:0CoA), EC 1.3.1.93
   H+ + NADPH + trans-docos-2-enoyl-CoA => docosanoyl-CoA + NADP(+)  (endoplasmic reticulum membrane)
   Genes: TSC13 [YDL015C]
   Evidence: PMID 22345606

22. elongase II or III (3-oxotetracosanoyl-CoA), EC 2.3.1.199
   malonyl-CoA + H+ + docosanoyl-CoA => CO2 + CoA + 3-oxotetracosanoyl-CoA  (endoplasmic reticulum membrane)
   Genes: ELO2 [YCR034W] or ELO3 [YLR372W]
   Evidence: PMID 22345606

23. B-ketoacyl-CoA reductase (3-hydroxytetracosanoyl-CoA), EC 1.1.1.330
   H+ + 3-oxotetracosanoyl-CoA + NADPH => NADP(+) + 3-hydroxytetracosanoyl-CoA  (endoplasmic reticulum membrane)
   Genes: IFA38 [YBR159W]
   Evidence: PMID 22345606
   MetaNetX MNXR118005
   Note: MetaNetX ID curated (PR #220)

24. trans-2-enoyl-CoA reductase (n-C24:0CoA), EC 1.3.1.93
   H+ + NADPH + trans-tetracos-2-enoyl-CoA => tetracosanoyl-CoA + NADP(+)  (endoplasmic reticulum membrane)
   Genes: TSC13 [YDL015C]
   Evidence: PMID 22345606

25. trans-2-enoyl-CoA reductase (n-C26:0CoA), EC 1.3.1.93
   H+ + NADPH + trans-hexacos-2-enoyl-CoA => NADP(+) + hexacosanoyl-CoA  (endoplasmic reticulum membrane)
   Genes: TSC13 [YDL015C]
   Evidence: PMID 22345606
   MetaNetX MNXR118013

26. palmitoyl-CoA hydrolase, EC 3.1.2.-, 3.1.2.2
   H2O + trans-2,cis-9-octadecadienoyl-CoA => CoA + H+ + (9Z,12Z)-octadecadienoate  (cytoplasm)
   KEGG R08177; MetaNetX MNXR99136
   Note: metabolites observed in metabolomics data (PR #156)

Subsystem: Biosynthesis of unsaturated fatty acids